Fatty acid activation in an organism or community that the file does not name
Subsystem of NT5074 (franciscozorrilla/melanie_screen_GEMs), a genome-scale metabolic model of an organism or community that the file does not name. It holds 3 reactions and 3 genes.
The model file names no subsystems; reactions are grouped by the subsystem or pathway that their identifiers have in BiGG, VMH, KEGG or MetaCyc, so a group may be only a fragment of its pathway.

reaction | equation | compartment | EC | gene rule | PMID
FACOAL160: Fatty acid  CoA ligase  hexadecanoate | ATP + CoA + Hexadecanoate (n-C16:0) => AMP + Palmitoyl-CoA (n-C16:0CoA) + Diphosphate | cytosol | 6.2.1.3 | NZ_CP050956_1_1228 or NZ_CP050956_1_1249 or NZ_CP050956_1_3608 | -
FACOAL161: Fatty acid  CoA ligase  hexadecenoate | ATP + CoA + Hexadecenoate (n-C16:1) => AMP + Hexadecenoyl-CoA (n-C16:1CoA) + Diphosphate | cytosol | - | NZ_CP050956_1_1249 or NZ_CP050956_1_3608 | -
FACOAL181: Fatty acid  CoA ligase  octadecenoate | ATP + CoA + Octadecenoate (n-C18:1) => AMP + Octadecenoyl-CoA (n-C18:1CoA) + Diphosphate | cytosol | - | NZ_CP050956_1_1249 or NZ_CP050956_1_3608 | -

Genes: NZ_CP050956_1_1228, NZ_CP050956_1_1249, NZ_CP050956_1_3608